Skeletal Muscle ['T1(81384)'] (ACabbia/tissueModels-distance): Nucleotide interconversion
Organism: an organism or community that the file does not name
5 reactions and 8 genes.
The model file names no subsystems; reactions are grouped by the subsystem or pathway that their identifiers have in BiGG, VMH, KEGG or MetaCyc, so a group may be only a fragment of its pathway.

1. 2-Deoxyadenosine 5-diphosphate:oxidized-thioredoxin 2-oxidoreductase Purine metabolism EC:1.17.4.1
   dATP(4-) + water + thioredoxin disulfide => ATP(4-) + thioredoxin  (cytoplasm)
   Genes: HGNC:10451 and HGNC:10452 and HGNC:17296

2. ATP:AMP phosphotransferase Purine metabolism EC:2.7.4.11
   ATP(4-) + dAMP(2-) <=> ADP(3-) + dADP(3-)  (cytoplasm)
   Genes: HGNC:20091 or HGNC:361 or HGNC:362 or HGNC:363 or HGNC:365

3. ATP:deoxyguanosine 5-phosphotransferase Purine metabolism EC:2.7.1.113
   ATP(4-) + 2'-deoxyguanosine => ADP(3-) + dGMP(2-) + proton  (cytoplasm)

4. 2-Deoxyadenosine 5-diphosphate:oxidized-thioredoxin 2-oxidoreductase Purine metabolism EC:1.17.4.1
   dCTP + water + thioredoxin disulfide <=> CTP(4-) + thioredoxin  (cytoplasm)
   Genes: HGNC:10451 and HGNC:10452 and HGNC:17296

5. Guanosine aminohydrolase EC:3.5.4.15
   guanosine + water + proton <=> ammonium + xanthosine  (cytoplasm)